One subsystem of AGORA2 Salmonella enterica subsp enterica serovar Newport str CVM 21554, a genome-scale metabolic model of Salmonella enterica subsp enterica serovar Newport str CVM 21554, version 2.01: 25 reactions and 19 genes.

1. 5-deoxyadenosine nuclosidase
   5-Deoxyadenosine + H2O => 5-deoxyribose + Adenine  (cytosol)

2. acetylornithine transaminase, EC 2.6.1.11
   N(2)-acetyl-L-ornithine + 2-Oxoglutarate <=> 2-acetamido-5-oxopentanoate + L-glutamate  (cytosol)
   Genes: 858308.3.2264_7.peg

3. glutamate 5-kinase, EC 2.7.2.11
   ATP + L-glutamate => ADP + L-Glutamate 5-phosphate  (cytosol)
   Genes: 858308.3.75.peg

4. Glutamate-5-semialdehyde dehydrogenase, reversible, EC 1.2.1.41
   L-Glutamate 5-phosphate + H+ + NADPH <=> L-Glutamate 5-semialdehyde + NADP+ + phosphate  (cytosol)
   Genes: 858308.3.76.peg

5. ornithine transacetylase, EC 2.3.1.35
   N(2)-acetyl-L-ornithine + L-glutamate <=> N-acetyl-L-glutamate(2-) + Ornithine  (cytosol)
   Genes: 858308.3.2265.peg

6. acetylglutamate kinase, EC 2.7.2.8
   N-acetyl-L-glutamate(2-) + ATP => N-acetyl-L-gamma-glutamyl phosphate(3-) + ADP  (cytosol)

7. Adenosylmethionine Decarboxylase, EC 4.1.1.50
   S-Adenosyl-L-methionine + H+ => S-Adenosylmethioninamine + CO2  (cytosol)

8. agmatinase, EC 3.5.3.11
   agmatinium(2+) + H2O => Putrescine + Urea  (cytosol)
   Genes: SEEN554_20870

9. allophanate hydrolase, EC 3.5.1.54
   Allophanate + H2O + 3 H+ => 2 CO2 + 2 Ammonium  (cytosol)
   Genes: SEEN554_09750 and SEEN554_09745

10. amidase, EC 3.5.1.4
   4-Guanidinobutanamide + H2O => 4-Guanidinobutanoate + Ammonium  (cytosol)
   Genes: SEEN554_11790

11. amidase, EC 3.5.1.4
   H2O + 2-Phenylacetamide => Ammonium + phenylacetate  (cytosol)
   Genes: SEEN554_11790

12. amidase, EC 3.5.1.4
   Acetamide + H2O => Acetate + Ammonium  (cytosol)
   Genes: SEEN554_11790

13. amidase, EC 3.5.1.4
   Acrylamide + H2O => acrylate + Ammonium  (cytosol)
   Genes: SEEN554_11790

14. Carbamate kinase
   ATP + CO2 + Ammonium => ADP + Carbamoyl phosphate + 2 H+  (cytosol)
   Genes: SEEN554_13980 or SEEN554_10650

15. 2-dehydro-3-deoxy-phosphogluconate aldolase, EC 4.1.2.14
   4-hydroxy-2-oxoglutarate(2-) <=> glyoxylate + Pyruvate  (cytosol)
   Genes: unknown gene and (SEEN554_14085 or SEEN554_17470)

16. methylthioadenosine nucleosidase, EC 3.2.2.16
   5-Methylthioadenosine + H2O => 5-Methylthio-D-ribose + Adenine  (cytosol)
   Genes: SEEN554_12350 and SEEN554_12350

17. L-ProlineNAD+ 5-Oxidoreductase, reversible
   NAD+ + L-proline <=> 1-Pyrroline-5-carboxylate + 2 H+ + NADH  (cytosol)
   Genes: 858308.3.140_5.peg

18. Proline Dehydrogenase, EC 1.5.-.-, 1.5.99.8
   FAD + L-proline => 1-Pyrroline-5-carboxylate + FADH2 + H+  (cytosol)

19. Proline dehydrogenase (trans-4-Hydroxy-L-proline), EC 1.5.99.8
   trans-4-hydroxy-L-proline + FAD <=> L-1-Pyrroline-3-hydroxy-5-carboxylate + FADH2 + H+  (cytosol)

20. Succinylarginine dihydrolase, EC 2.6.1.69
   2 H2O + 2 H+ + N2-Succinyl-L-arginine => CO2 + 2 Ammonium + N2-Succinyl-L-ornithine  (cytosol)
   Genes: SEEN554_06635

21. Succinylornithine transaminase, EC 2.6.1.81
   2-Oxoglutarate + N2-Succinyl-L-ornithine => L-glutamate + N2-Succinyl-L-glutamate 5-semialdehyde  (cytosol)
   Genes: SEEN554_06650

22. Succinylglutamic semialdehyde dehydrogenase, EC 1.2.1.71
   H2O + NAD+ + N2-Succinyl-L-glutamate 5-semialdehyde => 2 H+ + NADH + N2-Succinyl-L-glutamate  (cytosol)
   Genes: SEEN554_06640

23. Succinylglutamate desuccinylase, EC 3.5.1.96
   H2O + N2-Succinyl-L-glutamate => L-glutamate + Succinate  (cytosol)
   Genes: SEEN554_06630

24. Spermidine acetyltransferase, EC 2.3.1.57
   Acetyl-CoA + Spermidine => N(1)-acetylspermidinium(2+) + CoA + H+  (cytosol)
   Genes: SEEN554_05655

25. Spermidine acetyltransferase (N8), EC 2.3.1.57, 2.6.1.29
   Acetyl-CoA + Spermidine => CoA + H+ + N(8)-acetylspermidinium(2+)  (cytosol)
   Genes: SEEN554_05655

Subsystem: Arginine and proline metabolism